One subsystem of SRR9220198.asm1 (Gibbons-Lab/2021_microbiome_course_data), a genome-scale metabolic model of an organism or community that the file does not name: 26 reactions and 27 genes.
The model file names no subsystems; reactions are grouped by the subsystem or pathway that their identifiers have in BiGG, VMH, KEGG or MetaCyc, so a group may be only a fragment of its pathway.

reaction | equation | compartment | EC | gene rule | PMID
Alcohol dehydrogenase (ethanol, NADP) | Ethanol + NADP+ <=> Acetaldehyde + H+ + NADPH | cytosol | 1.1.1.1, 1.1.1.184, 1.1.1.2, 1.1.1.21, 1.1.1.71 | k141_27_45 or k141_2_381 or k141_2_58 | -
Enolase | D-Glycerate 2-phosphate <=> H2O + Phosphoenolpyruvate | cytosol | 4.2.1.11 | k141_2_204 | -
Pyruvate kinase | ADP + H+ + Phosphoenolpyruvate => ATP + Pyruvate | cytosol | 2.7.1.40 | k141_2_238 | -
L-lactate dehydrogenase | L-Lactate + NAD+ <=> H+ + NADH + Pyruvate | cytosol | 1.1.1.27 | k141_21_143 or k141_23_444 | -
Pyruvate dehydrogenase | CoA + NAD+ + Pyruvate => Acetyl-CoA + CO2 + NADH | cytosol | 1.2.1.51, 1.2.4.1, 1.8.1.4, 2.3.1.12 | k141_2_532 | -
Phosphoenolpyruvate synthase | ATP + H2O + Pyruvate => AMP + 2 H+ + Phosphoenolpyruvate + Phosphate | cytosol | 2.7.9.2 | k141_23_278 | -
Fructose-bisphosphate aldolase | D-Fructose 1,6-bisphosphate <=> Dihydroxyacetone phosphate + Glyceraldehyde 3-phosphate | cytosol | 4.1.2.13 | k141_23_404 | -
Triose-phosphate isomerase | Dihydroxyacetone phosphate <=> Glyceraldehyde 3-phosphate | cytosol | 5.3.1.1 | k141_2_406 or k141_2_407 | -
Fructose 6-phosphate aldolase | D-Fructose 6-phosphate <=> Dihydroxyacetone + Glyceraldehyde 3-phosphate | cytosol | 4.1.2 | - | -
Glyceraldehyde-3-phosphate dehydrogenase | Glyceraldehyde 3-phosphate + NAD+ + Phosphate <=> 3-Phospho-D-glyceroyl phosphate + H+ + NADH | cytosol | 1.2.1.12, 1.2.1.59 | k141_21_106 | -
Glyceraldehyde-3-phosphate dehydrogenase (NAD(P)+) (phosphorylating) | 3-Phospho-D-glyceroyl phosphate + H+ + NADPH => Glyceraldehyde 3-phosphate + NADP+ + Phosphate | cytosol | 1.2.1.13, 1.2.1.59 | k141_21_106 | -
Phosphoglycerate kinase | 3-Phospho-D-glycerate + ATP <=> 3-Phospho-D-glyceroyl phosphate + ADP | cytosol | 2.7.2.3 | k141_2_406 | -
Fructose-bisphosphatase | D-Fructose 1,6-bisphosphate + H2O => D-Fructose 6-phosphate + Phosphate | cytosol | 3.1.3.11 | k141_21_21 | -
Glucose 6 phosphate isomerase | Beta D glucose 6 phosphate <=> D-Fructose 6-phosphate | cytosol | 5.3.1.9 | k141_23_212 | -
Glucose-6-phosphate isomerase | D-Glucose 6-phosphate <=> D-Fructose 6-phosphate | cytosol | 5.3.1.9 | k141_23_212 | -
Glucose-6-phosphateisomerase,glycosome | Alpha-D-glucose 6 phosphate <=> D-Fructose 6-phosphate | cytosol | - | k141_23_212 | -
Glucose-1-phosphatase | D-Glucose 1-phosphate + H2O => D-Glucose + Phosphate | cytosol | 3.1.3.10 | k141_21_21 or k141_2_346 or k141_2_497 | -
Hexokinase (D-glucose:ATP) | ATP + D-Glucose => ADP + D-Glucose 6-phosphate + H+ | cytosol | 2.7.1.1, 2.7.1.2 | k141_19_30 or k141_19_34 or k141_21_121 or k141_2_545 | -
Glucose-6-phosphate phosphatase | D-Glucose 6-phosphate + H2O => D-Glucose + Phosphate | cytosol | 3.1.3.58, 3.1.3.9 | k141_2_497 or k141_2_545 | -
Glucose-1-phosphatase | D-Glucose 1-phosphate + H2O => D-Glucose + Phosphate | periplasm | 3.1.3.10 | k141_25_17 | -
Glycine-cleavage complex | Dihydrolipolprotein H2S2X + NAD+ => H+ + Lipoylprotein S2X + NADH | cytosol | 1.8.1.4 | k141_16_45 or k141_2_532 | -
Glucose-1-phosphate adenylyltransferase | ATP + D-Glucose 1-phosphate + H+ => ADPglucose + Diphosphate | cytosol | 2.7.7.27 | k141_2_282 | -
Glucokinase/hexokinase (glc-A) | ATP + Alpha D-glucose => ADP + Alpha-D-glucose 6 phosphate + H+ | cytosol | - | k141_19_34 | -
Phosphoglycerate mutase | D-Glycerate 2-phosphate <=> 3-Phospho-D-glycerate | cytosol | 5.4.2.1, 5.4.2.11, 5.4.2.12 | k141_23_57 | -
1,4-alpha-glucan branching enzyme (glycogen -> bglycogen) | Glycogen C6H10O5 => Branching glycogen | cytosol | 2.4.1.18 | k141_2_227 | -
Glycogen debranching enzyme (bglycogen -> glycogen) | Branching glycogen => Glycogen C6H10O5 | cytosol | 2.4.1.18 | k141_2_245 | -

Subsystem: Glycolysis / Gluconeogenesis